AGORA 1.03 Clostridium botulinum F str. 230613: Tetrahydrobiopterin metabolism
Organism: Clostridium botulinum F str. 230613
3 reactions and 2 genes.

1. 6, 7-Dihydropteridine Reductase (DHPR), EC 1.5.1.34
   6,7-dihydrobiopterin + H+ + NADH -> NAD+ + 5,6,7,8-tetrahydrobiopterin  (cytosol)
   Genes: g.3249.peg.3847

2. GTP Cyclohydrolase I (GTPCI), EC 3.5.4.16
   GTP + H2O -> 7,8-dihydroneopterin 3-triphosphate(4-) + Formate + H+  (cytosol)
   Genes: 758678.3.peg.1648

3. NADPH:6, 7-Dihydropteridine Oxidoreductase Ec:1.5.1.34 (r0398)
   6,7-dihydrobiopterin + H+ + NADPH -> NADP+ + 5,6,7,8-tetrahydrobiopterin  (cytosol)
   Genes: g.3249.peg.3847

Genes: g.3249.peg.3847, 758678.3.peg.1648